One subsystem of SRR9205575.asm1 (Gibbons-Lab/2021_microbiome_course_data), a genome-scale metabolic model of an organism or community that the file does not name: 5 reactions and 9 genes.
The model file names no subsystems; reactions are grouped by the subsystem or pathway that their identifiers have in BiGG, VMH, KEGG or MetaCyc, so a group may be only a fragment of its pathway.

reaction | equation | compartment | EC | gene rule | PMID
FRD5 | Fumarate + Menaquinol 6 => Menaquinone 6 + Succinate | cytosol | 1.3.99.1 | - | -
2-oxoglutarate synthase (rev) | 2-Oxoglutarate + CoA + Oxidized ferredoxin => H+ + CO2 + Reduced ferredoxin + Succinyl-CoA | cytosol | 1.2.7.3 | k141_19_26 and k141_19_27 | -
Pyruvate carboxylase | ATP + Bicarbonate + Pyruvate => ADP + H+ + Oxaloacetate + Phosphate | cytosol | 6.4.1.1 | k141_46_3 or k141_63_68 or k141_66_19 or k141_66_20 or (k141_46_3 and k141_66_19) | -
Pyruvate dehydrogenase (dihydrolipoamide dehydrogenase) reversible | Dihydrolipoamide + NAD+ => H+ + Lipoamide + NADH | cytosol | 1.8.1.4 | k141_41_220 or k141_89_12 or k141_92_158 | -
Oxoglutarate dehydrogenase (lipoamide) | 2-Oxoglutarate + H+ + Lipoamide <=> CO2 + S Succinyldihydrolipoamide | cytosol | 1.2.4.2 | - | -

Subsystem: TCA cycle